v7_tac125_gg_growth_bounds (mdziurzynski/tac125_to_pytfa): Fatty Acid Degradation
Organism: an organism or community that the file does not name
5 reactions and 13 genes.
The model file names no subsystems; reactions are grouped by the subsystem or pathway that their identifiers have in BiGG, VMH, KEGG or MetaCyc, so a group may be only a fragment of its pathway.

reaction | equation | compartment | EC | gene rule | PMID
rxn01451: (S)-3-Hydroxybutanoyl-CoA:NAD+ oxidoreductase | NAD + (S)-3-Hydroxybutyryl-CoA ⇌ NADH + H+ + Acetoacetyl-CoA | cytosol | 1.1.1.35 | PSHA_RS00055 and PSHA_RS04715 and PSHA_RS01980 and PSHA_RS07180 | -
rxn00178: Acetyl-CoA:acetyl-CoA C-acetyltransferase | 2 Acetyl-CoA ⇌ CoA + Acetoacetyl-CoA | cytosol | 2.3.1.9 | PSHA_RS00050 or PSHA_RS07160 or (PSHA_RS04435 and PSHA_RS10500) | -
rxn02345: (S)-3-Hydroxybutanoyl-CoA 3-epimerase | (S)-3-Hydroxybutyryl-CoA ⇌ (R)-3-Hydroxybutanoyl-CoA | cytosol | 5.1.2.3 | PSHA_RS00055 and PSHA_RS04715 | -
rxn02167: (S)-3-Hydroxybutanoyl-CoA hydro-lyase | (S)-3-Hydroxybutyryl-CoA ⇌ H2O + Crotonyl-CoA | cytosol | 4.2.1.17 | (PSHA_RS03500 and PSHA_RS04410 and PSHA_RS04420) or (PSHA_RS00055 and PSHA_RS04715) or PSHA_RS12215 | -
rxn00872: Butanoyl-CoA:oxygen 2-oxidoreductase | FAD + Butyryl-CoA ⇌ Crotonyl-CoA + FADH2 | cytosol | 1.3.3.6 | PSHA_RS07150 | -